Cardiolipin Biosynthesis CL(16:0/18:1(9Z)/20:4(8Z,11Z,14Z,17Z)/20:5(5Z,8Z,11Z,14Z,17Z)) (SMP0083696, PW084714)

Organism: Caenorhabditis elegans
Category: Metabolite Pathway / Metabolic

Description:
Cardiolipin (CL) is an important component of the inner mitochondrial membrane where it constitutes about 20% of the total lipid composition. It is essential for the optimal function of numerous enzymes that are involved in mitochondrial energy metabolism (Wikipedia). Cardiolipin biosynthesis occurs mainly in the mitochondria, but there also exists an alternative synthesis route for CDP-diacylglycerol that takes place in the endoplasmic reticulum. This second route may supplement this pathway. All membrane-localized enzymes are coloured dark green in the image. First, dihydroxyacetone phosphate (or glycerone phosphate) from glycolysis is used by the cytosolic enzyme glycerol-3-phosphate dehydrogenase [NAD(+)] to synthesize sn-glycerol 3-phosphate. Second, the mitochondrial outer membrane enzyme glycerol-3-phosphate acyltransferase esterifies an acyl-group to the sn-1 position of sn-glycerol 3-phosphate to form 1-acyl-sn-glycerol 3-phosphate (lysophosphatidic acid or LPA). Third, the enzyme 1-acyl-sn-glycerol-3-phosphate acyltransferase converts LPA into phosphatidic acid (PA or 1,2-diacyl-sn-glycerol 3-phosphate) by esterifying an acyl-group to the sn-2 position of the glycerol backbone. PA is then transferred to the inner mitochondrial membrane to continue cardiolipin synthesis. Fourth, magnesium-dependent phosphatidate cytidylyltransferase catalyzes the conversion of PA into CDP-diacylglycerol. Fifth, CDP-diacylglycerol--glycerol-3-phosphate 3-phosphatidyltransferase synthesizes phosphatidylglycerophosphate (PGP). Sixth, phosphatidylglycerophosphatase and protein-tyrosine phosphatase dephosphorylates PGP to form phosphatidylglycerol (PG). Last, cardiolipin synthase catalyzes the synthesis of cardiolipin by transferring a phosphatidyl group from a second CDP-diacylglycerol to PG.

Proteins:
Probable glycerol-3-phosphate dehydrogenase 2 (gpdh-2, P34517); Probable cardiolipin synthase (CMP-forming) (crls-1, O01916); Uncharacterized protein (F13D11.3, Q19388); CDP-diacylglycerol--glycerol-3-phosphate 3-phosphatidyltransferase (pgs-1, Q9BL79); Phosphatidate cytidylyltransferase (cdgs-1, P53439); Putative 1-acyl-sn-glycerol-3-phosphate acyltransferase acl-1 (acl-1, Q93841); Probable glycerol-3-phosphate acyltransferase, mitochondrial (acl-6, Q22949)

Metabolites:
CDP-DG(16:0/18:1(9Z)); CDP-DG(20:4(8Z,11Z,14Z,17Z)/20:5(5Z,8Z,11Z,14Z,17Z)); CL(16:0/18:1(9Z)/20:4(8Z,11Z,14Z,17Z)/20:5(5Z,8Z,11Z,14Z,17Z)); Coenzyme A; Cytidine monophosphate; Cytidine triphosphate; Dihydroxyacetone phosphate; Glycerol 3-phosphate; Hydrogen Ion; LPA(16:0/0:0); NAD; NADH; Oleoyl-CoA; PA(16:0/18:1(9Z)); PG(16:0/18:1(9Z)); PGP(16:0/18:1(9Z)); Palmityl-CoA; Phosphate; Pyrophosphate; Water

Reactions:
1. NADH + Dihydroxyacetone phosphate + Hydrogen Ion => NAD + Glycerol 3-phosphate; catalyst: Glycerol-3-phosphate dehydrogenase [NAD(+)], cytoplasmic (gpdh-2)
2. Palmityl-CoA + Glycerol 3-phosphate => Coenzyme A + LPA(16:0/0:0); catalyst: Probable glycerol-3-phosphate acyltransferase, mitochondrial (acl-6)
3. Oleoyl-CoA + LPA(16:0/0:0) => Coenzyme A + PA(16:0/18:1(9Z)); catalyst: Putative 1-acyl-sn-glycerol-3-phosphate acyltransferase acl-1 (acl-1)
4. Transport: PA(16:0/18:1(9Z)) [Mitochondrial Outer Membrane] => PA(16:0/18:1(9Z)) [Mitochondrial Inner Membrane]
5. PA(16:0/18:1(9Z)) + Cytidine triphosphate => CDP-DG(16:0/18:1(9Z)) + Pyrophosphate; catalyst: Phosphatidate cytidylyltransferase (cdgs-1); EC 2.7.7.41
6. CDP-DG(16:0/18:1(9Z)) + Glycerol 3-phosphate => Cytidine monophosphate + PGP(16:0/18:1(9Z)); catalyst: CDP-diacylglycerol--glycerol-3-phosphate 3-phosphatidyltransferase (pgs-1); EC 2.7.8.5
7. Water + PGP(16:0/18:1(9Z)) => PG(16:0/18:1(9Z)) + Phosphate; catalyst: Uncharacterized protein (F13D11.3)
8. PG(16:0/18:1(9Z)) + CDP-DG(20:4(8Z,11Z,14Z,17Z)/20:5(5Z,8Z,11Z,14Z,17Z)) => Cytidine monophosphate + CL(16:0/18:1(9Z)/20:4(8Z,11Z,14Z,17Z)/20:5(5Z,8Z,11Z,14Z,17Z)); catalyst: Probable cardiolipin synthase (CMP-forming) (crls-1)

Linked pathways:
Glycolysis via Dihydroxyacetone phosphate

References:
PMID 22409430, PMID 28978773, PMID 26121959, PMID 7906398, PMID 9851916, PMID 24449268